Pyruvate metabolism in an organism or community that the file does not name
Subsystem of bin16_IDBA_re-assembly_contigs.fa_assembly.RAST.mdl (vicru93/Community-scale-metabolic-modelling-in-AD), a genome-scale metabolic model of an organism or community that the file does not name. It holds 5 reactions and 12 genes.
The model file names no subsystems; reactions are grouped by the subsystem or pathway that their identifiers have in BiGG, VMH, KEGG or MetaCyc, so a group may be only a fragment of its pathway.

1. (S)-Malate:NADP+ oxidoreductase(oxaloacetate-decarboxylating) (rxn00161_c0), EC 1.1.1.40
   NADP + L-Malate => NADPH + CO2 + Pyruvate  (cytosol)
   Genes: bin16_IDBA_re-assembly_contigs.fa_assembly.RAST.CDS.125 and bin16_IDBA_re-assembly_contigs.fa_assembly.RAST.CDS.125_mRNA

2. ATP:pyruvate,phosphate phosphotransferase (rxn00151_c0), EC 2.7.9.1
   ATP + Phosphate + Pyruvate => PPi + AMP + Phosphoenolpyruvate + 2 H+  (cytosol)
   Genes: bin16_IDBA_re-assembly_contigs.fa_assembly.RAST.CDS.1537_mRNA and bin16_IDBA_re-assembly_contigs.fa_assembly.RAST.CDS.1537

3. Acetyl-CoA:formate C-acetyltransferase (rxn00157_c0), EC 2.3.1.54
   CoA + Pyruvate => Acetyl-CoA + Formate  (cytosol)
   Genes: bin16_IDBA_re-assembly_contigs.fa_assembly.RAST.CDS.1606 and bin16_IDBA_re-assembly_contigs.fa_assembly.RAST.CDS.1606_mRNA

4. Dihydrolipoamide:NAD+ oxidoreductase (rxn01241_c0), EC 1.8.1.4
   NAD + Dihydrolipoamide <=> NADH + H+ + Lipoamide  (cytosol)
   Genes: (bin16_IDBA_re-assembly_contigs.fa_assembly.RAST.CDS.738_mRNA and bin16_IDBA_re-assembly_contigs.fa_assembly.RAST.CDS.738) or (bin16_IDBA_re-assembly_contigs.fa_assembly.RAST.CDS.1248 and bin16_IDBA_re-assembly_contigs.fa_assembly.RAST.CDS.1248_mRNA)

5. (R)-S-Lactoylglutathione methylglyoxal-lyase (isomerizing) (rxn01834_c0), EC 4.4.1.5
   (R)-S-Lactoylglutathione <=> GSH + 2-Oxopropanal  (cytosol)
   Genes: bin16_IDBA_re-assembly_contigs.fa_assembly.RAST.CDS.476 and bin16_IDBA_re-assembly_contigs.fa_assembly.RAST.CDS.476_mRNA